bin15_IDBA_re-assembly_contigs.fa_assembly.RAST.mdl (vicru93/Community-scale-metabolic-modelling-in-AD): Pyruvate metabolism
Organism: an organism or community that the file does not name
5 reactions and 5 genes.
The model file names no subsystems; reactions are grouped by the subsystem or pathway that their identifiers have in BiGG, VMH, KEGG or MetaCyc, so a group may be only a fragment of its pathway.

1. Acetyl phosphate phosphohydrolase (rxn00227_c0), EC 3.6.1.7
   H2O + Acetylphosphate → Phosphate + Acetate + H+  (cytosol)
   Genes: bin15_IDBA_re-assembly_contigs.fa_assembly.RAST.CDS.700

2. (S)-Malate:NADP+ oxidoreductase(oxaloacetate-decarboxylating) (rxn00161_c0), EC 1.1.1.40
   NADP + L-Malate → NADPH + CO2 + Pyruvate  (cytosol)
   Genes: bin15_IDBA_re-assembly_contigs.fa_assembly.RAST.CDS.755_mRNA and bin15_IDBA_re-assembly_contigs.fa_assembly.RAST.CDS.755

3. ATP:pyruvate,phosphate phosphotransferase (rxn00151_c0), EC 2.7.9.1
   ATP + Phosphate + Pyruvate → PPi + AMP + Phosphoenolpyruvate + 2 H+  (cytosol)
   Genes: bin15_IDBA_re-assembly_contigs.fa_assembly.RAST.CDS.1123_mRNA and bin15_IDBA_re-assembly_contigs.fa_assembly.RAST.CDS.1123

4. phosphate:oxaloacetate carboxy-lyase (adding phosphate;phosphoenolpyruvate-forming) (rxn00251_c0), EC 4.1.1.31
   H2O + CO2 + Phosphoenolpyruvate → Phosphate + Oxaloacetate + H+  (cytosol)

5. (S)-Malate:(acceptor) oxidoreductase (rxn00935_c0), EC 1.1.5.4
   FAD + H+ + L-Malate → FADH2 + Oxaloacetate  (cytosol)

Genes: bin15_IDBA_re-assembly_contigs.fa_assembly.RAST.CDS.1123_mRNA, bin15_IDBA_re-assembly_contigs.fa_assembly.RAST.CDS.1123, bin15_IDBA_re-assembly_contigs.fa_assembly.RAST.CDS.700, bin15_IDBA_re-assembly_contigs.fa_assembly.RAST.CDS.755_mRNA, bin15_IDBA_re-assembly_contigs.fa_assembly.RAST.CDS.755